EMBL GEMs Gardnerella vaginalis ATCC 14019: Murein Biosynthesis
Organism: Gardnerella vaginalis ATCC 14019
3 reactions and 4 genes.
The model file names no subsystems; reactions are grouped by the subsystem or pathway that their identifiers have in BiGG, VMH, KEGG or MetaCyc, so a group may be only a fragment of its pathway.

- 2 Undecaprenyl-diphospho-N-acetylmuramoyl-(N-acetylglucosamine)-L-ala-D-glu-meso-2,6-diaminopimeloyl-D-ala-D-ala [cytosol] => 2 H+ [cytosol] + 2 Undecaprenyl diphosphate [cytosol] + Two linked disacharide pentapeptide murein units (uncrosslinked, middle of chain) [periplasm]. Murein polymerizing transglycosylase, encoded by YP_003985248.1 or YP_003985370.1 or YP_003985499.1.
- Two linked disacharide pentapeptide murein units (uncrosslinked, middle of chain) => D-Alanine + Two disacharide linked murein units, pentapeptide crosslinked tetrapeptide (A2pm->D-ala) (middle of chain) in the periplasm. Murein crosslinking transpeptidase 1A:(A2pm->D-ala) (periplasm), encoded by YP_003985499.1 or YP_003985572.1.
- H2O + Two disacharide linked murein units, pentapeptide crosslinked tetrapeptide (A2pm->D-ala) (middle of chain) => D-Alanyl-D-alanine + Two disacharide linked murein units, tripeptide crosslinked tetrapeptide (A2pm->D-ala) (middle of chain) in the periplasm. Murein L,D-carboxypeptidase (murein5px4p) (periplasm) (EC 3.4.17.13), no gene assigned.

Genes: YP_003985499.1, YP_003985572.1, YP_003985248.1, YP_003985370.1